One subsystem of Path2Models BMID000000141514, a genome-scale metabolic model of Sulfolobus islandicus (strain Y.G.57.14 / Yellowstone #1): 9 reactions and 8 genes.
The model assigns no subsystems; reactions are grouped by the KEGG pathway of their KEGG reaction, so a group may be only a fragment of its pathway. Arrows are two-way because the pipeline did not curate directions.

reaction | equation | compartment | EC | gene rule | PMID
O3-acetyl-L-serine:hydrogen-sulfide 2-amino-2-carboxyethyltransferase | acetate + L-cysteine zwitterion ⇌ O-acetyl-L-serine zwitterion + hydrogen sulfide | intracellular | 2.5.1.47, 2.5.1.49, 2.5.1.65, 4.2.99.8 | YG5714_RS09105 [YG5714_1861] | -
O4-succinyl-L-homoserine:hydrogen sulfide S-(3-amino-3-carboxypropyl)transferase | O-succinyl-L-homoserinate(1-) + hydrogen sulfide ⇌ homocysteine zwitterion + succinate(2-) | intracellular | 2.5.1.-, 2.5.1.48, 4.2.99.9 | YG5714_RS00825 [YG5714_0169] | -
hydrogen-sulfide:NADP+ oxidoreductase | 3 H2O + 3 NADP(+) + hydrogen sulfide ⇌ 3 H(+) + 3 NADPH + HSO(3)(-) | intracellular | 1.8.1.2, 1.8.2.2 | YG5714_RS12565 [YG5714_2565] | -
adenosine 3',5'-bisphosphate,sulfite:oxidized-thioredoxin oxidoreductase (3'-phosphoadenosine-5'-phosphosulfate -forming) | H(+) + thioredoxin disulfide + adenosine 3',5'-bisphosphate + HSO(3)(-) ⇌ thioredoxin + 3'-phosphoadenosine-5'-phosphosulfate | intracellular | 1.8.4.8 | YG5714_RS12560 [YG5714_2564] or MetaCyc_GHF0_2663_MONOMER | -
Hydrogen-sulfide:ferredoxin oxidoreductase | 8 H(+) + 3 reduced ferredoxin + HSO(3)(-) ⇌ 3 oxidized ferredoxin + 3 H2O + hydrogen sulfide | intracellular | 1.8.7.1 | YG5714_RS12565 [YG5714_2565] | -
hydrogen-sulfide:acceptor oxidoreductase | 3 H2O + hydrogen sulfide + an oxidized electron acceptor ⇌ 6 H(+) + AH2 + HSO(3)(-) | intracellular | 1.8.99.1 | YG5714_RS12565 [YG5714_2565] | -
ATP:sulfate adenylyltransferase | H(+) + ATP + sulfate ⇌ diphosphate(3-) + adenosine 5'-phosphosulfate | intracellular | 2.7.7.4 | sat [YG5714_2563] or MetaCyc_GHF0_2071_MONOMER or MetaCyc_GHF0_2662_MONOMER | -
ADP:sulfate adenylyltransferase | H(+) + sulfate + ADP ⇌ adenosine 5'-phosphosulfate + phosphate | intracellular | 2.7.7.5 | sat [YG5714_2563] | -
Adenylylsulfate sulfohydrolase | H2O + adenosine 5'-phosphosulfate ⇌ 2 H(+) + AMP + sulfate | intracellular | 3.6.2.1 | sat [YG5714_2563] | -

Genes: sat, MetaCyc_GHF0_2071_MONOMER, MetaCyc_GHF0_2662_MONOMER, YG5714_RS00825, YG5714_RS09105, YG5714_RS12560, MetaCyc_GHF0_2663_MONOMER, YG5714_RS12565

Subsystem: Sulfur metabolism